Riboflavin metabolism in an organism or community that the file does not name
Subsystem of sci_primary_model (kaist-sbml/gem), a genome-scale metabolic model of an organism or community that the file does not name. It holds 11 reactions and 11 genes.

- D-Ribulose 5-phosphate → 3,4-dihydroxy-2-butanone 4-phosphate + H+ + Formate in the cytoplasm. 3,4-Dihydroxy-2-butanone-4-phosphate synthase (EC 4.1.99.12), encoded by B446_13785 or B446_18275 or B446_30335 or B446_07465.
- 3,4-dihydroxy-2-butanone 4-phosphate + 4-(1-D-Ribitylamino)-5-aminouracil → Phosphate + 2 H2O + 6,7-Dimethyl-8-(1-D-ribityl)lumazine in the cytoplasm. riboflavin synthase (EC 2.5.1.78, 2.5.1.9), encoded by B446_07460.
- 2 6,7-Dimethyl-8-(1-D-ribityl)lumazine → 4-(1-D-Ribitylamino)-5-aminouracil + Riboflavin in the cytoplasm. riboflavin synthase (EC 2.5.1.9), encoded by B446_07475.
- NADPH + Riboflavin + H+ → NADP+ + Reduced riboflavin in the cytoplasm. flavin reductase (EC 1.5.1.30, 1.5.1.41), encoded by B446_28725.
- Riboflavin + ATP → ADP + H+ + FMN in the cytoplasm. riboflavin kinase (EC 2.7.1.26), encoded by B446_26725.
- FMN + ATP + H+ → Diphosphate + FAD in the cytoplasm. FMN adenylyltransferase (EC 2.7.7.2), encoded by B446_26725.
- GTP + 3 H2O → Diphosphate + 2 H+ + Formate + 2,5-Diamino-6-(ribosylamino)-4-(3H)-pyrimidinone 5'-phosphate in the cytoplasm. GTP cyclohydrolase II (25drapp) (EC 3.5.4.25), encoded by B446_13785 or B446_18275 or B446_30335 or B446_07465.
- 2,5-Diamino-6-(ribosylamino)-4-(3H)-pyrimidinone 5'-phosphate + H+ + H2O → Ammonium + 5-Amino-6-(5'-phosphoribosylamino)uracil in the cytoplasm. diaminohydroxyphosphoribosylaminopryrimidine deaminase (25drapp) (EC 3.5.4.26), encoded by SCO2688.
- NADPH + 5-Amino-6-(5'-phosphoribosylamino)uracil + H+ → NADP+ + 5-Amino-6-(5'-phosphoribitylamino)uracil in the cytoplasm. 5-amino-6-(5-phosphoribosylamino)uracil reductase (EC 1.1.1.193), encoded by SCO2688 or B446_28390.
- H2O + 5-Amino-6-(5'-phosphoribitylamino)uracil → 4-(1-D-Ribitylamino)-5-aminouracil + Phosphate in the cytoplasm. pyrimidine phosphatase (EC 3.1.3.-, 3.1.3.104), no gene assigned.
- 2 H2O + 2 1,4-benzoquinone ⇌ O2 + 2 hydroquinone in the cytoplasm. Hydroquinone:oxygen oxidoreductase, encoded by B446_04405.

Genes: SCO2688, B446_28390, B446_13785, B446_18275, B446_30335, B446_07465, B446_28725, B446_26725, B446_07460, B446_07475, B446_04405